AGORA2 Bifidobacterium longum subsp longum F8: Arginine and proline metabolism
Organism: Bifidobacterium longum subsp longum F8
22 reactions and 32 genes.

1. 5-deoxyadenosine nuclosidase (5DOAN)
   5-Deoxyadenosine + H2O => 5-deoxyribose + Adenine  (cytosol)

2. acetylglutamate kinase (ACGK), EC 2.7.2.8
   N-acetyl-L-glutamate(2-) + ATP => N-acetyl-L-gamma-glutamyl phosphate(3-) + ADP  (cytosol)
   Genes: 722911.3.638_19_1.peg

3. N-acetylornithine carbamoyltransferase (ACOCT), EC 2.1.3.9
   N(2)-acetyl-L-ornithine + Carbamoyl phosphate => N-Acetyl-L-citrulline + phosphate  (cytosol)
   Genes: BIL_RS04580 or WP_007056801.1

4. Trans-aconitate methyltransferase (ACONMT), EC 2.1.1.144
   trans-Aconitate + S-Adenosyl-L-methionine => E-3-carboxy-2-pentenedioate 6-methyl ester + S-Adenosyl-L-homocysteine  (cytosol)
   Genes: BIL_RS00445 or WP_007056948.1 or BIL_RS00440

5. acetylornithine transaminase (ACOTA), EC 2.6.1.11
   N(2)-acetyl-L-ornithine + 2-Oxoglutarate <=> 2-acetamido-5-oxopentanoate + L-glutamate  (cytosol)
   Genes: 722911.3.639_7.peg

6. glutamate 5-kinase (GLU5K), EC 2.7.2.11
   ATP + L-glutamate => ADP + L-Glutamate 5-phosphate  (cytosol)
   Genes: 722911.3.1742.peg

7. Glutamate-5-semialdehyde dehydrogenase, reversible (G5SDr), EC 1.2.1.41
   L-Glutamate 5-phosphate + H+ + NADPH <=> L-Glutamate 5-semialdehyde + NADP+ + phosphate  (cytosol)
   Genes: 722911.3.605.peg

8. L-Ornithine:2-oxo-acid aminotransferase (ORNOAAT)
   2-Oxocarboxylate + Ornithine <=> L-Glutamate 5-semialdehyde + H+ + L-2-Amino acid  (cytosol)
   Genes: WP_007053017.1

9. L-ornithine:2-oxoglutarate aminotransferase (ORNAT)
   2-Oxoglutarate + Ornithine <=> 3,4-Dihydro-2H-Pyrrole-2-carboxylate + L-glutamate + H2O + H+  (cytosol)
   Genes: WP_007053017.1

10. Adenosylmethionine Decarboxylase (ADMDC), EC 4.1.1.50
   S-Adenosyl-L-methionine + H+ => S-Adenosylmethioninamine + CO2  (cytosol)

11. L-Erythro-4-Hydroxyglutamate:2-Oxoglutarate Aminotransferase (EHGLAT), EC 2.6.1.1
   2-Oxoglutarate + erythro-4-hydroxy-L-glutamate(1-) => 4-hydroxy-2-oxoglutarate(2-) + L-glutamate  (cytosol)
   Genes: BIL_RS06800 or BIL_RS09535 or WP_007051755.1 or WP_012472217.1 or WP_007052235.1 or BIL_RS09580 or WP_008783085.1 or BIL_RS02560 or BIL_RS04940 or WP_032682356.1

12. gamma-glutamyl-gamma aminobutyric acid dehydrogenase (GGGABADr), EC 1.2.1.-
   gamma-glutamyl-gamma-butyraldehyde + H2O + NADP+ <=> gamma-glutamyl-gamma aminobutyric acid + 2 H+ + NADPH  (cytosol)
   Genes: WP_007051614.1 or BIL_RS08860

13. Gamma-glutamyl-gamma aminobutyric acid dehydrogenase, NAD (GGGABARr), EC 1.2.1.-
   gamma-glutamyl-gamma-butyraldehyde + H2O + NAD+ <=> gamma-glutamyl-gamma aminobutyric acid + 2 H+ + NADH  (cytosol)
   Genes: BIL_RS08860 or WP_007051614.1

14. methylthioadenosine nucleosidase (MTAN), EC 3.2.2.16
   5-Methylthioadenosine + H2O => 5-Methylthio-D-ribose + Adenine  (cytosol)
   Genes: BIL_RS07795 and BIL_RS07795

15. L-ProlineNADP+ 5-oxidoreductase (P5CRyr), EC 1.5.1.2
   NADP+ + L-proline <=> 1-Pyrroline-5-carboxylate + 2 H+ + NADPH  (cytosol)
   Genes: BIL_RS05660 or WP_015512279.1

16. L-ProlineNAD+ 5-Oxidoreductase (PRO1x), EC 1.5.1.2, 1.5.99.8
   NAD+ + L-proline => 1-Pyrroline-5-carboxylate + 2 H+ + NADH  (cytosol)
   Genes: BIL_RS05660 or WP_015512279.1

17. Spermidine:putrescine 4-aminobutyltransferase (PSCNABT)
   Putrescine + Spermidine <=> trimethylenediaminium + Homospermidine  (cytosol)
   Genes: WP_007051266.1 or WP_007053427.1

18. Putrescine:putrescine 4-aminobutyltransferase (ammonia-forming) (PTRCABT)
   2 Putrescine <=> Homospermidine + Ammonium  (cytosol)
   Genes: WP_007051266.1

19. 4-Guanidinobutanoate amidinohydrolase (4GBTAH)
   4-Guanidinobutanoate + H2O <=> 4-Aminobutanoate + Urea  (cytosol)
   Genes: WP_007051223.1 or BIL_RS00730 or WP_007053197.1

20. L-Arginine:glycine amidinotransferase (ARGAMDTR)
   4-Aminobutanoate + L-arginine <=> 4-Guanidinobutanoate + Ornithine  (cytosol)
   Genes: WP_007056065.1 or BIL_RS04575

21. ornithine transaminase (ORNTA), EC 2.6.1.13
   2-Oxoglutarate + Ornithine => L-Glutamate 5-semialdehyde + L-glutamate  (cytosol)
   Genes: WP_007053017.1

22. urease (UREA), EC 3.5.1.5
   H2O + 2 H+ + Urea => CO2 + 2 Ammonium  (cytosol)